beta-Alanine metabolism in Streptococcus pneumoniae (strain 670-6B)
Subsystem of Path2Models BMID000000140300, a genome-scale metabolic model of Streptococcus pneumoniae (strain 670-6B). It holds 1 reaction and 2 genes.
The model assigns no subsystems; reactions are grouped by the KEGG pathway of their KEGG reaction, so a group may be only a fragment of its pathway. Arrows are two-way because the pipeline did not curate directions.

reaction | equation | compartment | EC | gene rule | PMID
S-adenosylmethioninamine:spermidine 3-aminopropyltransferase | H(+) + 5'-S-methyl-5'-thioadenosine + spermine(4+) ⇌ spermidine(3+) + S-adenosylmethioninaminium | intracellular | 2.5.1.16, 2.5.1.22 | SP670_1401 or MetaCyc_GHX7_1395_MONOMER | -